Polycyclic aromatic hydrocarbon degradation in Spirochaeta caldaria (strain ATCC 51460 / DSM 7334 / H1)
Subsystem of Path2Models BMID000000141946, a genome-scale metabolic model of Spirochaeta caldaria (strain ATCC 51460 / DSM 7334 / H1). It holds 1 reaction.
The model assigns no subsystems; reactions are grouped by the KEGG pathway of their KEGG reaction, so a group may be only a fragment of its pathway. Arrows are two-way because the pipeline did not curate directions.

- 2 H(+) + 3-carboxy-cis,cis-muconate(3-) <=> 3,4-dihydroxybenzoate + dioxygen in the intracellular. Protocatechuate:oxygen 3,4-oxidoreductase (decyclizing) (EC 1.13.11.3), no gene assigned. KEGG R01631.